# Cardiolipin Biosynthesis CL(i-13:0/18:0/18:2(9Z,11Z)/a-25:0) (SMP0320412, PW326082)

Organism: Mus musculus
Category: Metabolite Pathway / Metabolic
Propagated by homology from PW241808

## Description
Cardiolipin (CL) is an important component of the inner mitochondrial membrane where it constitutes about 20% of the total lipid composition. It is essential for the optimal function of numerous enzymes that are involved in mitochondrial energy metabolism (Wikipedia). Cardiolipin biosynthesis occurs mainly in the mitochondria, but there also exists an alternative synthesis route for CDP-diacylglycerol that takes place in the endoplasmic reticulum. This second route may supplement this pathway. All membrane-localized enzymes are coloured dark green in the image. First, dihydroxyacetone phosphate (or glycerone phosphate) from glycolysis is used by the cytosolic enzyme glycerol-3-phosphate dehydrogenase [NAD(+)] to synthesize sn-glycerol 3-phosphate. Second, the mitochondrial outer membrane enzyme glycerol-3-phosphate acyltransferase esterifies an acyl-group to the sn-1 position of sn-glycerol 3-phosphate to form 1-acyl-sn-glycerol 3-phosphate (lysophosphatidic acid or LPA). Third, the enzyme 1-acyl-sn-glycerol-3-phosphate acyltransferase converts LPA into phosphatidic acid (PA or 1,2-diacyl-sn-glycerol 3-phosphate) by esterifying an acyl-group to the sn-2 position of the glycerol backbone. PA is then transferred to the inner mitochondrial membrane to continue cardiolipin synthesis. Fourth, magnesium-dependent phosphatidate cytidylyltransferase catalyzes the conversion of PA into CDP-diacylglycerol. Fifth, CDP-diacylglycerol--glycerol-3-phosphate 3-phosphatidyltransferase synthesizes phosphatidylglycerophosphate (PGP). Sixth, phosphatidylglycerophosphatase and protein-tyrosine phosphatase dephosphorylates PGP to form phosphatidylglycerol (PG). Last, cardiolipin synthase catalyzes the synthesis of cardiolipin by transferring a phosphatidyl group from a second CDP-diacylglycerol to PG. It requires a divalent metal cation cofactor.

## Proteins
Glycerol-3-phosphate dehydrogenase [NAD(+)], cytoplasmic (Gpd1, P13707); Glycerol-3-phosphate dehydrogenase [NAD(+)], cytoplasmic (Gpd1, Q5DTS5); 1-Acyl-sn-glycerol-3-phosphate acyltransferase epsilon (Agpat5, Q9D1E8); 1-acyl-sn-glycerol-3-phosphate acyltransferase epsilon (Agpat5, Q8CGN6); Phosphatidate cytidylyltransferase 2 (Cds2, Q99L43); Phosphatidate cytidylyltransferase 2 (Cds2, Q6NSU1); CDP-diacylglycerol--glycerol-3-phosphate 3-phosphatidyltransferase, mitochondrial (Pgs1, Q8BHF7); CDP-diacylglycerol--glycerol-3-phosphate 3-phosphatidyltransferase, mitochondrial (Pgs1, Q8R4R7); Phosphatidylglycerophosphatase and protein-tyrosine phosphatase 1 (Ptpmt1, Q66GT5); Phosphatidylglycerophosphatase and protein-tyrosine phosphatase 1 (Ptpmt1, Q9D622); Glycerol-3-phosphate acyltransferase; Cardiolipin synthase

## Genes in the diagram
Gpam, Crls1

## Metabolites
CDP-DG(18:2(9Z,11Z)/a-25:0); Coenzyme A; Cytidine monophosphate; Cytidine triphosphate; Dihydroxyacetone phosphate; Glycerol 3-phosphate; Hydrogen Ion; Isotridecanoyl-CoA; LysoPA(i-13:0/0:0); NAD; NADH; PG(16:0/16:0); Phosphate; Pyrophosphate; Stearoyl-CoA; Water

## Reactions among these elements
1. Dihydroxyacetone phosphate + NADH => Glycerol 3-phosphate + NAD; enzyme: Glycerol-3-phosphate dehydrogenase [NAD(+)], cytoplasmic (Gpd1)
2. Isotridecanoyl-CoA + Glycerol 3-phosphate => Coenzyme A + LysoPA(i-13:0/0:0); enzyme: Glycerol-3-phosphate acyltransferase

## References
PMID 3027100, PMID 3755721, PMID 3015943, PMID 1721057, PMID 16682971, PMID 16141072